One subsystem of Vibrio_parahaemolyticus_RIMD_2210633_SEED_model (yw595/SEED), a genome-scale metabolic model of Vibrio parahaemolyticus RIMD 2210633: 5 reactions and 5 genes.

1. D-Galacturonate ketol-isomerase, EC 5.3.1.12
   D-Galacturonate ⇌ D-Tagaturonate  (cytosol)
   Genes: peg.4786

2. D-mannonate hydro-lyase, EC 4.2.1.8
   D-Mannonate → H2O + 2-keto-3-deoxygluconate  (cytosol)
   Genes: peg.4780

3. ATP:2-dehydro-3-deoxy-D-gluconate 6-phosphotransferase, EC 2.7.1.178, 2.7.1.45
   ATP + 2-keto-3-deoxygluconate ⇌ ADP + 2-Keto-3-deoxy-6-phosphogluconate  (cytosol)
   Genes: (peg.3162) or (peg.4787)

4. D-Glucuronate ketol-isomerase, EC 5.3.1.12
   Glucuronate ⇌ D-Fructuronate  (cytosol)
   Genes: peg.4786

5. D-Mannonate:NAD+ 5-oxidoreductase, EC 1.1.1.57
   NAD + D-Mannonate ⇌ NADH + H+ + D-Fructuronate  (cytosol)
   Genes: peg.4785

Subsystem: D-Galacturonate Utilization